One subsystem of Unconfirmed_Organism:___SEED_model (rprops/Ramlibacter--CW), a genome-scale metabolic model of an organism or community that the file does not name: 6 reactions and 4 genes.
The model file names no subsystems; reactions are grouped by the subsystem or pathway that their identifiers have in BiGG, VMH, KEGG or MetaCyc, so a group may be only a fragment of its pathway.

1. chenodeoxycholoyltaurine amidohydrolase, EC 3.5.1.24, 3.5.1.74
   H2O + Taurochenodeoxycholate <=> Taurine + Chenodiol  (cytosol_0)
   Genes: Ga0182881_11337 or Ga0182881_110777

2. Taurocholate amidohydrolase, EC 3.5.1.24
   H2O + Taurocholate <=> Taurine + Cholate  (cytosol_0)
   Genes: Ga0182881_110777 or Ga0182881_11337

3. Glycocholate amidohydrolase, EC 3.5.1.24
   H2O + Glycocholate <=> Glycine + Cholate  (cytosol_0)
   Genes: Ga0182881_11337 or Ga0182881_110777

4. Glycochenodeoxycholate amidohydrolase, EC 3.5.1.24
   H2O + Glycochenodeoxycholate <=> Glycine + Chenodiol  (cytosol_0)
   Genes: Ga0182881_110777 or Ga0182881_11337

5. 3alpha 7alpha 12alpha 24 tetrahydroxy 5beta cholestanoyl CoA NAD plus oxidoreductase, EC 1.1.1.35
   NAD + 3alpha,7alpha,12alpha,24-Tetrahydroxy-5beta-cholestanoyl-CoA <=> NADH + H+ + 3alpha,7alpha,12alpha-Trihydroxy-5beta-24-oxocholestanoyl-CoA  (cytosol_0)
   Genes: Ga0182881_114037 or Ga0182881_11261

6. 3alpha 7alpha 24 trihydroxy 5beta cholestanoyl CoA NAD plus oxidoreductase, EC 1.1.1.35
   NAD + 3alpha,7alpha,24-Trihydroxy-5beta-cholestanoyl-CoA <=> NADH + H+ + 3alpha,7alpha-Dihydroxy-5beta-24-oxocholestanoyl-CoA  (cytosol_0)
   Genes: Ga0182881_114037 or Ga0182881_11261

Genes: Ga0182881_11337, Ga0182881_110777, Ga0182881_114037, Ga0182881_11261

Subsystem: Primary bile acid biosynthesis